Glyoxylate and dicarboxylate metabolism in an organism or community that the file does not name
Subsystem of Model Exported from COBRA Toolbox (emilpaulitz/PCM), a genome-scale metabolic model of an organism or community that the file does not name. It holds 8 reactions and 10 genes.

- Isocitrate <-> H2O, water + cis-Aconitate in the chloroplast. isocitrate hydro-lyase (cis-aconitate-forming) (EC 4.2.1.3), encoded by ATAre_1_2G13480.
- H2O, water + [FA0705] CoA 2:0 [Acetyl coenzyme A] + Oxaloacetate -> CoA + H+, proton + Citrate in the chloroplast. acetyl-CoA:oxaloacetate C-acetyltransferase (thioester-hydrolysing) (EC 2.3.3.1, 2.3.3.3, 2.3.3.5, 2.3.3.16), no gene assigned.
- alpha-Ketoglutarate, 2-Oxoglutarate + Glutamine + 2 H+, proton + 2 Reduced ferredoxin -> 2 Glutamate + 2 Oxidized ferredoxin in the chloroplast. L-glutamate:ferredoxin oxidoreductase (transaminating) (EC 1.4.7.1), encoded by ATAre_1_2G39450 or ATAre_1_5G13010 or ATAre_1_5G51380.
- Citrate <-> H2O, water + cis-Aconitate in the chloroplast. citrate hydro-lyase (cis-aconitate-forming) (EC 4.2.1.3), encoded by ATAre_1_2G13480.
- H2O, water + 10-Formyltetrahydrofolate -> Formate + H+, proton + 5,6,7,8-Tetrahydrofolate in the chloroplast. 10-formyltetrahydrofolate amidohydrolase (EC 3.5.1.10), encoded by GRMZM2G019437_T03.CDS or GRMZM2G155626_T01.CDS or GRMZM2G019437_T01.CDS or GRMZM2G019437_T02.CDS or GRMZM2G168281_T01.CDS. Evidence and GPR from Uniprot or BRENDA
- NADH + Hydroxypyruvate -> NAD+ + Glycerate in the chloroplast. D-glycerate:NAD+ 2-oxidoreductase (EC 1.1.1.26, 1.1.1.29, 1.1.1.81), no gene assigned. Imported from aragem model, gpr from Uniprot
- 2 Hydrogen peroxide -> 2 H2O, water + O2, oxygen in the chloroplast. hydrogen-peroxide:hydrogen-peroxide oxidoreductase (EC 1.11.1.21, 1.11.1.6), no gene assigned. Imported from aragem model, gpr from Uniprot
- NADPH + Hydroxypyruvate -> NADP+ + Glycerate in the chloroplast. D-glycerate:NADP+ 2-oxidoreductase (EC 1.1.1.79, 1.1.1.81), encoded by At1g17650. Imported from aragem model, gpr from Uniprot